1305786.3 (emmamglass/ProbioticsAndWomensHealth): Retinol metabolism
Organism: Kingella kingae KK12
3 reactions and 2 genes.
The model file names no subsystems; reactions are grouped by the subsystem or pathway that their identifiers have in BiGG, VMH, KEGG or MetaCyc, so a group may be only a fragment of its pathway.
The model names genes by KEGG entries, such as est:DN752_01525. These are probably homologs, not this organism's own genes.

1. rxn11894, EC 1.1.1.-
   9-cis-Retinol + NADP <=> 9-cis-Retinal + NADPH + H+  (cytosol)
   Genes: est:DN752_01525

2. Retinol: Nadp+ Oxidoreductase, EC 1.1.1.-, 1.1.1.300
   Retinol + NADP <=> Retinal + NADPH + H+  (cytosol)
   Genes: est:DN752_01525

3. Retinol Dehydrogenase, EC 1.1.1.1, 1.1.1.105
   NAD + Retinol <=> NADH + H+ + Retinal  (cytosol)
   Genes: std:SPPN_10495